One subsystem of Brevibacterium casei S18 (Tharos-ux/miscoto_tp), a genome-scale metabolic model of Brevibacterium casei S18: 14 reactions and 14 genes.

1. Erythrose 4-phosphate dehydrogenase, EC 1.2.1.72
   Water + Nicotinamide adenine dinucleotide + D-Erythrose 4-phosphate <-> 2 proton + Nicotinamide adenine dinucleotide - reduced + 4-Phospho-D-erythronate  (cytosol)
   Genes: 1229781.4.peg.1423 or 1229781.4.peg.3128

2. Erythronate 4-phosphate (4per) dehydrogenase, EC 1.1.1.290
   Nicotinamide adenine dinucleotide + 4-Phospho-D-erythronate <-> proton + Nicotinamide adenine dinucleotide - reduced + 2-Oxo-3-hydroxy-4-phosphobutanoate  (cytosol)
   Genes: 1229781.4.peg.1306 or 1229781.4.peg.1850 or 1229781.4.peg.2359 or 1229781.4.peg.2361

3. O-Phospho-4-hydroxy-L-threonine:2-oxoglutarate aminotransferase, EC 2.6.1.52
   L-glutamate(1-) + 2-Oxo-3-hydroxy-4-phosphobutanoate <-> 2-Oxoglutarate + O-Phospho-4-hydroxy-L-threonine  (cytosol)
   Genes: 1229781.4.peg.958

4. 4-Hydroxy-L-threonine synthase, EC 4.2.3.1
   Water + O-Phospho-4-hydroxy-L-threonine -> hydrogenphosphate + 4-Hydroxy-L-threonine  (cytosol)
   Genes: g.25726.CDS.28

5. Pyridoxine 5-phosphate synthase, EC 2.6.99.2
   Nicotinamide adenine dinucleotide + O-Phospho-4-hydroxy-L-threonine + 1-deoxy-D-xylulose 5-phosphate -> 2 Water + proton + hydrogenphosphate + Nicotinamide adenine dinucleotide - reduced + carbon dioxide + Pyridoxine 5'-phosphate  (cytosol)

6. pyridoxine 5'-phosphate oxidase, EC 1.4.3.5
   O2 + Pyridoxine 5'-phosphate -> Hydrogen peroxide + Pyridoxal 5'-phosphate  (cytosol)
   Genes: g.25726.CDS.612

7. pyridoxine 5-phosphate oxidase (anaerboic, EC 1.4.3.5
   Nicotinamide adenine dinucleotide + Pyridoxine 5'-phosphate -> proton + Nicotinamide adenine dinucleotide - reduced + Pyridoxal 5'-phosphate  (cytosol)
   Genes: 1229781.4.peg.957

8. NAD-dependent threonine 4-phosphate dehydrogenase, EC 1.1.1.262
   Nicotinamide adenine dinucleotide + O-Phospho-4-hydroxy-L-threonine <-> proton + Nicotinamide adenine dinucleotide - reduced + 2-Amino-3-oxo-4-phosphonooxybutyrate  (cytosol)
   Genes: g.25726.CDS.2204 or g.25726.CDS.637 or g.25726.CDS.2204 or g.25726.CDS.637

9. 4-hydroxythreonine-4-phosphate dehydrogenase, EC 1.1.1.262
   proton + 2-Amino-3-oxo-4-phosphonooxybutyrate -> carbon dioxide + 3-Amino-2-oxopropyl phosphate  (cytosol)
   Genes: g.25726.CDS.2204 or g.25726.CDS.637

10. Pyridoxine biosynthesis glutamine amidotransferase, EC 2.4.2.-
   L-glutamine + D-ribulose 5-phosphate(2-) + Glyceraldehyde 3-phosphate -> 3 Water + proton + L-glutamate(1-) + hydrogenphosphate + Pyridoxal 5'-phosphate  (cytosol)
   Genes: 1229781.4.peg.337

11. pyridoxamine kinase, EC 4.2.3.12
   ATP + Pyridoxamine -> proton + ADP + Pyridoxamine 5'-phosphate  (cytosol)
   Genes: g.25726.CDS.448

12. pyridoxamine 5'-phosphate oxidase, EC 1.4.3.5
   Water + O2 + Pyridoxamine 5'-phosphate -> Ammonium + Hydrogen peroxide + Pyridoxal 5'-phosphate  (cytosol)
   Genes: 1229781.4.peg.957

13. pyridoxal kinase, EC 1.4.3.6
   ATP + Pyridoxal -> proton + ADP + Pyridoxal 5'-phosphate  (cytosol)
   Genes: g.25726.CDS.448

14. pyridoxine kinase, EC 3.4.2.1
   ATP + Pyridoxine -> proton + ADP + Pyridoxine 5'-phosphate  (cytosol)
   Genes: g.25726.CDS.448

Genes: g.25726.CDS.28, g.25726.CDS.2204, g.25726.CDS.637, 1229781.4.peg.1423, 1229781.4.peg.3128, 1229781.4.peg.958, g.25726.CDS.612, 1229781.4.peg.957, 1229781.4.peg.1306, 1229781.4.peg.1850, 1229781.4.peg.2359, 1229781.4.peg.2361, 1229781.4.peg.337, g.25726.CDS.448

Subsystem: Vitamin B6 metabolism